Cylindrospermopsis_raciborskii_CS-505_net_KBase_model (jackmeersman/ComputationalBiologyResearch): One carbon pool by folate
Organism: Cylindrospermopsis raciborskii
10 reactions and 6 genes.
The model file names no subsystems; reactions are grouped by the subsystem or pathway that their identifiers have in BiGG, VMH, KEGG or MetaCyc, so a group may be only a fragment of its pathway.

- NADP + 5-Methyltetrahydrofolate <-> NADPH + H+ + 5-10-Methylenetetrahydrofolate in the cytosol_0. 5-methyltetrahydrofolate:NADP+ oxidoreductase (EC 1.5.1.20), encoded by kb|g.2127.peg.3372.
- NADP + 5-10-Methylenetetrahydrofolate <-> NADPH + 5-10-Methenyltetrahydrofolate in the cytosol_0. 5,10-methylenetetrahydrofolate:NADP+ oxidoreductase (EC 1.5.1.5), encoded by (kb|g.2127.peg.2968) and (kb|g.2127.peg.2968).
- H2O + 5-10-Methenyltetrahydrofolate <-> H+ + 10-Formyltetrahydrofolate in the cytosol_0. 5,10-Methenyltetrahydrofolate 5-hydrolase(decyclizing) (EC 3.5.4.9), encoded by (kb|g.2127.peg.2968) and (kb|g.2127.peg.2968).
- 2 H+ + Tetrahydrofolate + N-Formyl-GAR <-> H2O + 5-10-Methenyltetrahydrofolate + GAR in the cytosol_0. rxn03005 (EC 2.1.2.2), encoded by kb|g.2127.peg.191.
- H2O + 5-10-Methenyltetrahydrofolate <-> H+ + 5-Formyltetrahydrofolate in the cytosol_0. S Aminomethyldihydrolipoylprotein 6S tetrahydrofolate aminomethyltransferase ammonia forming (EC 2.1.2.10), encoded by kb|g.2127.peg.191.
- L-Glutamate + 5-Formyltetrahydrofolate <-> H+ + Tetrahydrofolate + N-Formyl-L-glutamate in the cytosol_0. 5-Formyltetrahydrofolate:L-glutamate N-formiminotransferase (EC 2.1.2.5), encoded by kb|g.2127.peg.2833.
- NADP + Tetrahydrofolate <-> NADPH + H+ + Dihydrofolate in the cytosol_0. 5,6,7,8-Tetrahydrofolate:NADP+ oxidoreductase (EC 1.5.1.3), encoded by kb|g.2127.peg.1286.
- NADP + Dihydrofolate <-> NADPH + H+ + Folate in the cytosol_0. Dihydrofolate:NADP+ oxidoreductase (EC 1.5.1.3), encoded by kb|g.2127.peg.1286.
- ATP + 5-Formyltetrahydrofolate -> ADP + Phosphate + 5-10-Methenyltetrahydrofolate in the cytosol_0. 5-Formyltetrahydrofolate cyclo-ligase (ADP-forming) (EC 6.3.3.2), encoded by kb|g.2127.peg.544.
- NAD + 5-Methyltetrahydrofolate <-> NADH + H+ + 5-10-Methylenetetrahydrofolate in the cytosol_0. 5-methyltetrahydrofolate:NAD+ oxidoreductase (EC 1.5.1.20), encoded by kb|g.2127.peg.3372.

Genes: kb|g.2127.peg.3372, kb|g.2127.peg.2968, kb|g.2127.peg.2833, kb|g.2127.peg.544, kb|g.2127.peg.191, kb|g.2127.peg.1286